propanoyl CoA degradation I in Flagellimonas algicola
Subsystem of Allomuricauda_algicola (AuReMe/HoloInteract), a genome-scale metabolic model of Flagellimonas algicola. It holds 3 reactions and 4 genes.

1. methylmalonyl-CoA epimerase (METHYLMALONYL-COA-EPIM-RXN)
   (R)-methylmalonyl-CoA <=> (S)-methylmalonyl-CoA  (cytosol)
   Genes: FGG15_RS13165

2. acyl-CoA carboxylase subunit beta (PROPIONYL-COA-CARBOXY-RXN)
   ATP + propanoyl-CoA + hydrogencarbonate <=> H+ + (S)-methylmalonyl-CoA + phosphate + ADP  (cytosol)
   Genes: FGG15_RS05885

3. methylmalonyl-CoA mutase subunit beta (METHYLMALONYL-COA-MUT-RXN)
   (R)-methylmalonyl-CoA <=> succinyl-CoA  (cytosol)
   Genes: (FGG15_RS05915) or (FGG15_RS05910)

Genes: FGG15_RS13165, FGG15_RS05915, FGG15_RS05910, FGG15_RS05885